One subsystem of AGORA2 Coprococcus eutactus ATCC 27759, a genome-scale metabolic model of Coprococcus eutactus ATCC 27759, version 2.01: 11 reactions and 14 genes.

1. acetylglutamate kinase, EC 2.7.2.8
   N-acetyl-L-glutamate(2-) + ATP => N-acetyl-L-gamma-glutamyl phosphate(3-) + ADP  (cytosol)
   Genes: 411474.6.1304_19_1.peg or 411474.6.33_19_1.peg

2. N-acetylornithine carbamoyltransferase, EC 2.1.3.9
   N(2)-acetyl-L-ornithine + Carbamoyl phosphate => N-Acetyl-L-citrulline + phosphate  (cytosol)
   Genes: 411474.6.peg.1839

3. acetylornithine transaminase, EC 2.6.1.11
   N(2)-acetyl-L-ornithine + 2-Oxoglutarate <=> 2-acetamido-5-oxopentanoate + L-glutamate  (cytosol)
   Genes: 411474.6.32_7.peg

4. glutamate 5-kinase, EC 2.7.2.11
   ATP + L-glutamate => ADP + L-Glutamate 5-phosphate  (cytosol)
   Genes: 411474.6.1148.peg

5. Glutamate-5-semialdehyde dehydrogenase, reversible, EC 1.2.1.41
   L-Glutamate 5-phosphate + H+ + NADPH <=> L-Glutamate 5-semialdehyde + NADP+ + phosphate  (cytosol)
   Genes: 411474.6.663.peg

6. arginine decarboxylase, EC 4.1.1.19
   L-arginine + H+ => agmatinium(2+) + CO2  (cytosol)
   Genes: 411474.6.peg.1887

7. L-Erythro-4-Hydroxyglutamate:2-Oxoglutarate Aminotransferase, EC 2.6.1.1
   2-Oxoglutarate + erythro-4-hydroxy-L-glutamate(1-) => 4-hydroxy-2-oxoglutarate(2-) + L-glutamate  (cytosol)
   Genes: 411474.6.peg.1767 or 411474.6.peg.2016

8. methylthioadenosine nucleosidase, EC 3.2.2.16
   5-Methylthioadenosine + H2O => 5-Methylthio-D-ribose + Adenine  (cytosol)
   Genes: 411474.6.peg.2168 or 411474.6.peg.2376

9. ornithine cyclodeaminase, EC 4.3.1.12
   Ornithine => Ammonium + L-proline  (cytosol)
   Genes: 411474.6.1377.peg or 411474.6.437.peg

10. L-ProlineNADP+ 5-oxidoreductase, EC 1.5.1.2
   NADP+ + L-proline <=> 1-Pyrroline-5-carboxylate + 2 H+ + NADPH  (cytosol)
   Genes: 411474.6.peg.1648

11. L-ProlineNAD+ 5-Oxidoreductase, EC 1.5.1.2, 1.5.99.8
   NAD+ + L-proline => 1-Pyrroline-5-carboxylate + 2 H+ + NADH  (cytosol)
   Genes: 411474.6.peg.1648

Subsystem: Arginine and proline metabolism